palmitoleate biosynthesis II (plants and bacteria) in an organism or community that the file does not name
Subsystem of Caccovivens_sp944383685_corn_gapFilled_adapted (ParkinsonLab/Chicken_microbiome), a genome-scale metabolic model of an organism or community that the file does not name. It holds 6 reactions and 1 gene.

1. Dodecanoyl-[acyl-carrier-protein] hydrolase, EC 3.1.2.21
   H2O + Dodecanoyl-ACP → H+ + ACP + ddca  (cytosol)
   Genes: k141_157_2031_31

2. fatty-acyl-ACP hydrolase, EC 3.1.2.14
   H2O + Decanoyl-ACP → H+ + ACP + Decanoate  (cytosol)

3. fatty-acyl-ACP hydrolase, EC 3.1.2.14
   H2O + Myristoyl-ACP → H+ + ACP + Myristic acid  (cytosol)

4. fatty-acyl-ACP hydrolase, EC 3.1.2.14
   H2O + Octanoyl-ACP → H+ + ACP + octanoate  (cytosol)

5. fatty-acyl-ACP hydrolase, EC 3.1.2.14
   H2O + Octadecanoyl-ACP → H+ + ACP + ocdca  (cytosol)

6. RXN-9548, EC 3.1.2.14
   H2O + Stearoyl-[acyl-carrier protein] → H+ + ACP + ocdca  (cytosol)